One subsystem of Generated by homology with MetaCyc database (JunGeng/Microbiota-D3), a genome-scale metabolic model of Bacteroides thetaiotaomicron: 3 reactions and 3 genes.

- GTP + alpha-D-mannose 1-phosphate + H+ → GDP-alpha-D-mannose + diphosphate in the system. GDP-D-mannose pyrophosphorylase;mannose-1-phosphate-guanyltransferase;mannose-1-phosphate guanylyltransferase (EC 2.7.7.13), encoded by NP_809471.1 or NP_811693.1. Rhea 15229; KEGG R00885.
- alpha-D-mannose 1-phosphate ⇌ D-mannose-6-phosphate in the system. phosphomannomutase;phosphomannose mutase (EC 5.4.2.8), encoded by NP_812861.1. Rhea 11143; KEGG R01818.
- D-mannose-6-phosphate ⇌ beta-D-fructofuranose 6-phosphate in the system. phosphomannose isomerase;mannose-6-phosphate isomerase (EC 5.3.1.8), encoded by NP_809471.1. Rhea 12359; KEGG R00772.

Subsystem: L-ascorbate biosynthesis I (L-galactose pathway)